263.91 (emmamglass/PATHGENN): Naphthalene degradation
Organism: Francisella tularensis
5 reactions and 3 genes.
The model file names no subsystems; reactions are grouped by the subsystem or pathway that their identifiers have in BiGG, VMH, KEGG or MetaCyc, so a group may be only a fragment of its pathway.
The model names genes by KEGG entries, such as ftq:RO31_1018. These are probably homologs, not this organism's own genes.

reaction | equation | compartment | EC | gene rule | PMID
rxn31891_c: Alcohol:Nad+ Oxidoreductase | (2-Naphthyl)methanol + NAD ⇌ 2-Naphthaldehyde + NADH + H+ | cytosol | 1.1.1.1 | ftq:RO31_1018 or ftm:FTM_0472 | -
rxn04726_c: 1-Hydroxymethylnaphthalene:Nad+ Oxidoreductase | 1-Naphthalenemethanol + NAD ⇌ 1-Naphthaldehyde + NADH + H+ | cytosol | 1.1.1.1 | ftq:RO31_1018 or ftm:FTM_0472 | -
rxn04748_c: Salicylate,Nadh:Oxygen Oxidoreductase (1-Hydroxylating,Decarboxylating) | m-Cresotic acid + NADH + O2 + 2 H+ → 4-Methylcatechol + H2O + NAD + CO2 | cytosol | 1.14.13.1 | cef:CE0117 | -
rxn04724_c: Salicylate,Nadh:Oxygen Oxidoreductase (1-Hydroxylating,Decarboxylating) | 3-Methylsalicylate + NADH + O2 + 2 H+ → 3-Methylcatechol + H2O + NAD + CO2 | cytosol | 1.14.13.1 | cef:CE0117 | -
rxn04745_c: Salicylate,Nadh:Oxygen Oxidoreductase (1-Hydroxylating,Decarboxylating) | 4-Hydroxymethylsalicylate + NADH + O2 + 2 H+ → 4-Hydroxymethylcatechol + H2O + NAD + CO2 | cytosol | 1.14.13.1 | cef:CE0117 | -